A KEGG organism pathway
Organism: Acetobacter pasteurianus IFO 3283-01 (Prokaryotes > Bacteria > Alphaproteobacteria > Acetobacter)
Derived from the reference map by orthology, which does not show that the pathway is active here.

Genes
- APA01_09800: nucleoside polyphosphate hydrolase [K08311; EC 3.6.1.-]
- APA01_19870: ribonuclease E [K08300; EC 3.1.26.12]
- APA01_10980: phosphopyruvate hydratase [K01689; EC 4.2.1.11]
- APA01_24350: polyribonucleotide nucleotidyltransferase RNA binding S1 [K00962; EC 2.7.7.8]
- rhlE (APA01_06390): RNA helicase [K11927; EC 5.6.2.7]
- APA01_19320: DNA/RNA helicase [K11927; EC 5.6.2.7]
- APA01_07520: ribonuclease R [K12573; EC 3.1.13.1]
- APA01_24690: DNA/RNA helicase [K05592; EC 5.6.2.7]
- recQ (APA01_12590): DNA helicase RecQ [K03654; EC 5.6.2.4]
- rho (APA01_03080): transcription termination factor Rho [K03628]
- APA01_16280: metal-dependent hydrolase [K12574; EC 3.1.-.-]
- dnaK (APA01_02900): heat shock protein DnaK/Hsp70 [K04043]
- groEL (APA01_17870): heat shock protein GroEL [K04077; EC 5.6.1.7]
- hfq (APA01_17480): RNA-binding protein Hfq [K03666]
- APA01_08800: polyphosphate kinase [K00937; EC 2.7.4.1]
- APA01_05910: hypothetical protein [K22468; EC 2.7.4.34]
- APA01_09760: poly(A) polymerase [K00970; EC 2.7.7.19]

Name of this pathway: RNA degradation - Acetobacter pasteurianus IFO 3283-01
KEGG pathway apt03018
Class: Genetic Information Processing > Folding, sorting and degradation

The correct processing, quality control and turnover of cellular RNA molecules are critical to many aspects in the expression of genetic information. In eukaryotes, two major pathways of mRNA decay exist and both pathways are initiated by poly(A) shortening of the mRNA. In the 5' to 3' pathway, this is followed by decapping which then permits the 5' to 3' exonucleolytic degradation of transcripts. In the 3' to 5' pathway, the exosome, a large multisubunit complex, plays a key role. The exosome exists in archaeal cells, too. In bacteria, endoribonuclease E, a key enzyme involved in RNA decay and processing, organizes a protein complex called degradosome. RNase E or R interacts with the phosphate-dependent exoribonuclease polynucleotide phosphorylase, DEAD-box helicases, and additional factors in the RNA-degrading complex.
